Cardiolipin Biosynthesis CL(15:0/a-15:0/16:0/a-25:0) (SMP0662845)

Organism: Rattus norvegicus
Category: Metabolite Pathway / Metabolic
Propagated by homology from SMP0222331

Summary
Cardiolipin (CL) is an important component of the inner mitochondrial membrane where it constitutes about 20% of the total lipid composition. It is essential for the optimal function of numerous enzymes that are involved in mitochondrial energy metabolism (Wikipedia). Cardiolipin biosynthesis occurs mainly in the mitochondria, but there also exists an alternative synthesis route for CDP-diacylglycerol that takes place in the endoplasmic reticulum. This second route may supplement this pathway. All membrane-localized enzymes are coloured dark green in the image. First, dihydroxyacetone phosphate (or glycerone phosphate) from glycolysis is used by the cytosolic enzyme glycerol-3-phosphate dehydrogenase [NAD(+)] to synthesize sn-glycerol 3-phosphate. Second, the mitochondrial outer membrane enzyme glycerol-3-phosphate acyltransferase esterifies an acyl-group to the sn-1 position of sn-glycerol 3-phosphate to form 1-acyl-sn-glycerol 3-phosphate (lysophosphatidic acid or LPA). Third, the enzyme 1-acyl-sn-glycerol-3-phosphate acyltransferase converts LPA into phosphatidic acid (PA or 1,2-diacyl-sn-glycerol 3-phosphate) by esterifying an acyl-group to the sn-2 position of the glycerol backbone. PA is then transferred to the inner mitochondrial membrane to continue cardiolipin synthesis. Fourth, magnesium-dependent phosphatidate cytidylyltransferase catalyzes the conversion of PA into CDP-diacylglycerol. Fifth, CDP-diacylglycerol--glycerol-3-phosphate 3-phosphatidyltransferase synthesizes phosphatidylglycerophosphate (PGP). Sixth, phosphatidylglycerophosphatase and protein-tyrosine phosphatase dephosphorylates PGP to form phosphatidylglycerol (PG). Last, cardiolipin synthase catalyzes the synthesis of cardiolipin by transferring a phosphatidyl group from a second CDP-diacylglycerol to PG. It requires a divalent metal cation cofactor.

References
PMID 15057822, PMID 22673903, PMID 15489334, PMID 15632090